curated_model_2017_09_19_15:28:39 (gulermalaria/iPfal17_curation): Fructose and mannose metabolism
Organism: an organism or community that the file does not name
3 reactions and 4 genes.
The model file names no subsystems; reactions are grouped by the subsystem or pathway that their identifiers have in BiGG, VMH, KEGG or MetaCyc, so a group may be only a fragment of its pathway.

reaction | equation | compartment | EC | gene rule | PMID
GFUCS: GDP-L-fucose synthase | GDP 4 dehydro 6 deoxy D mannose + H + Nicotinamide adenine dinucleotide phosphate reduced -> GDP L fucose + NADP+ | cytoplasm | 1.1.1.271 | PF10_0137 | -
SBTR: D sorbitol reductase | D_Glucose + H + NADP+ -> Nicotinamide adenine dinucleotide phosphate reduced + D_Sorbitol | cytoplasm | 1.1.1.19, 1.1.1.2, 1.1.1.21 | MAL13P1_324 | -
MAN1PT: Mannose 1 phosphate guanylyltransferase | GTP + H + D Mannose 1 phosphate -> GDP D mannose + Diphosphate | cytoplasm | 2.7.7.13 | PF14_0774 or PFL0675c | -